AGORA2 Enterococcus faecium E1552: Glutamate metabolism
Organism: Enterococcus faecium E1552
6 reactions and 6 genes.

1. glutamate racemase, EC 5.1.1.3
   D-Glutamate <=> L-glutamate  (cytosol)
   Genes: 1138895.3.983.peg
   MetaNetX MNXR31606

2. L-Alanine Transaminase, EC 2.6.1.2
   2-Oxoglutarate + L-alanine <=> L-glutamate + Pyruvate  (cytosol)
   Genes: 1138895.3.1099.peg
   Rhea 19456; KEGG R00258; MetaNetX MNXR95698

3. Glutamine Synthetase, EC 6.3.1.2
   ATP + L-glutamate + Ammonium => ADP + L-glutamine + proton + hydrogenphosphate  (cytosol)
   Genes: 1138895.3.2204_18.peg
   Rhea 16172; KEGG R00253; MetaNetX MNXR100024

4. glutaminase, EC 1.4.1.13, 1.4.7.1, 3.5.1.2, 3.5.1.38, 4.3.3.6, 6.3.4.2, 6.3.5.2, 6.3.5.4, 6.3.5.5
   L-glutamine + Water => L-glutamate + Ammonium  (cytosol)
   Genes: 1138895.3.805.peg
   Rhea 15892; KEGG R00256; MetaNetX MNXR100030

5. Glutamate Decarboxylase, EC 4.1.1.15
   L-glutamate + proton => 4-Aminobutanoate + Carbon dioxide  (cytosol)
   Genes: OI3_RS12305
   Rhea 17788; KEGG R00261; MetaNetX MNXR95942

6. glutamate dehydrogenase (NADP), EC 1.4.1.4
   L-glutamate + Water + Nicotinamide adenine dinucleotide phosphate <=> 2-Oxoglutarate + proton + Nicotinamide adenine dinucleotide phosphate - reduced + Ammonium  (cytosol)
   Genes: 1138895.3.524_8.peg
   MetaNetX MNXR82980